# Vitamin B6 metabolism - Bacillus sp. PVC-6B
KEGG pathway bapv00750
Organism: Bacillus sp. PVC-6B
Derived from the reference map by orthology, which does not show that the pathway is active here.
Only part of this genome's gene assignments is listed here.
Class: Metabolism > Metabolism of cofactors and vitamins

## Reactions
- D-Ribose 5-phosphate + D-Glyceraldehyde 3-phosphate + L-Glutamine => Pyridoxal phosphate. D-Ribose 5-phosphate + D-Glyceraldehyde 3-phosphate + L-Glutamine <=> Pyridoxal phosphate + L-Glutamate + 3 H2O + Orthophosphate (R10089, EC 4.3.3.6). Catalysed by pyridoxal 5'-phosphate synthase pdxS subunit: pdxS (ACLOAS_00085).
